Valine, leucine and isoleucine degradation in an organism or community that the file does not name
Subsystem of SRR9220424.asm1 (Gibbons-Lab/2021_microbiome_course_data), a genome-scale metabolic model of an organism or community that the file does not name. It holds 5 reactions and 4 genes.
The model file names no subsystems; reactions are grouped by the subsystem or pathway that their identifiers have in BiGG, VMH, KEGG or MetaCyc, so a group may be only a fragment of its pathway.

1. Methylcrotonoyl-CoA carboxylase (MCCC), EC 6.4.1.4
   3-Methylbut-2-enoyl-CoA + ATP + Bicarbonate => 3-Methylglutaconyl-CoA + ADP + H+ + Phosphate  (cytosol)
   Genes: k79_240_31

2. Methylglutaconyl-CoA hydratase (MGCH), EC 4.2.1.18
   3-Methylglutaconyl-CoA + H2O <=> Hydroxymethylglutaryl CoA  (cytosol)

3. 2-oxoisovalerate dehydrogenase (acylating; 4-methyl-2-oxopentaoate) (OIVD1r), EC 1.2.1.25
   4-Methyl-2-oxopentanoate + CoA + NAD+ <=> CO2 + Isovaleryl-CoA + NADH  (cytosol)
   Genes: k79_105_5 or k79_394_11 or k79_521_58

4. 2-oxoisovalerate dehydrogenase (acylating; 3-methyl-2-oxobutanoate) (OIVD2), EC 1.2.1.25
   3-Methyl-2-oxobutanoate + CoA + NAD+ => CO2 + Isobutyryl-CoA + NADH  (cytosol)
   Genes: k79_105_5 or k79_394_11 or k79_521_58

5. 2-oxoisovalerate dehydrogenase (acylating; 3-methyl-2-oxopentanoate) (OIVD3), EC 1.2.1.25
   (S)-3-Methyl-2-oxopentanoate + CoA + NAD+ => 2-Methylbutanoyl-CoA + CO2 + NADH  (cytosol)
   Genes: k79_105_5 or k79_394_11 or k79_521_58